Arginine and proline metabolism in Acetobacterium wieringae DSM 1911
Subsystem of EMBL GEMs Acetobacterium wieringae DSM 1911, a genome-scale metabolic model of Acetobacterium wieringae DSM 1911. It holds 31 reactions and 25 genes.
The model file names no subsystems; reactions are grouped by the subsystem or pathway that their identifiers have in BiGG, VMH, KEGG or MetaCyc, so a group may be only a fragment of its pathway.

1. Acetylornithine deacetylase, EC 3.5.1.16
   N2-Acetyl-L-ornithine + H2O -> Acetate + Ornithine  (cytosol)

2. Ornithine carbamoyltransferase, EC 2.1.3.3
   Carbamoyl phosphate + Ornithine <-> L-Citrulline + H+ + Phosphate  (cytosol)
   Genes: WP_070370458.1

3. Argininosuccinate synthase, EC 6.3.4.5
   L-Aspartate + ATP + L-Citrulline -> AMP + N(omega)-(L-Arginino)succinate + H+ + Diphosphate  (cytosol)
   Genes: WP_070370522.1

4. Argininosuccinate lyase, EC 4.3.2.1
   N(omega)-(L-Arginino)succinate <-> L-Arginine + Fumarate  (cytosol)
   Genes: WP_070370521.1

5. Arginine decarboxylase, EC 4.1.1.19
   L-Arginine + H+ -> Agmatine + CO2  (cytosol)
   Genes: WP_070371039.1

6. Agmatinase, EC 3.5.3.11
   Agmatine + H2O -> Putrescine + Urea  (cytosol)
   Genes: WP_070371040.1

7. Putrescine Transaminase, EC 2.6.1.82
   2-Oxoglutarate + Putrescine -> 4-Aminobutanal + L-Glutamate  (cytosol)
   Genes: WP_070371492.1

8. N-acetylglutamate synthase, EC 2.3.1.1
   Acetyl-CoA + L-Glutamate -> N-Acetyl-L-glutamate + CoA + H+  (cytosol)
   Genes: WP_070370524.1

9. Acetylglutamate kinase, EC 2.7.2.8
   N-Acetyl-L-glutamate + ATP -> N-Acetyl-L-glutamyl 5-phosphate + ADP  (cytosol)
   Genes: WP_070370525.1

10. N-acetyl-g-glutamyl-phosphate reductase, EC 1.2.1.38
   N-Acetyl-L-glutamate 5-semialdehyde + NADP+ + Phosphate <-> N-Acetyl-L-glutamyl 5-phosphate + H+ + NADPH  (cytosol)
   Genes: WP_070370523.1

11. Acetylornithine transaminase, EC 2.6.1.11
   N2-Acetyl-L-ornithine + 2-Oxoglutarate <-> N-Acetyl-L-glutamate 5-semialdehyde + L-Glutamate  (cytosol)
   Genes: WP_070370526.1 or WP_070371490.1

12. Glutamate 5-kinase, EC 2.7.2.11
   ATP + L-Glutamate -> ADP + L-Glutamate 5-phosphate  (cytosol)
   Genes: WP_070371373.1

13. Glutamate-5-semialdehyde dehydrogenase, EC 1.2.1.41
   L-Glutamate 5-phosphate + H+ + NADPH -> L-Glutamate 5-semialdehyde + NADP+ + Phosphate  (cytosol)
   Genes: WP_070371772.1

14. L-glutamate 5-semialdehyde dehydratase (spontaneous)
   L-Glutamate 5-semialdehyde -> 1-Pyrroline-5-carboxylate + H+ + H2O  (cytosol)
   Genes: none (spontaneous)

15. Pyrroline-5-carboxylate reductase, EC 1.5.1.2
   1-Pyrroline-5-carboxylate + 2 H+ + NADPH -> NADP+ + L-Proline  (cytosol)
   Genes: WP_084633713.1

16. Pyrroline-5-carboxylate reductase(nadh), EC 1.5.99.8
   1-Pyrroline-5-carboxylate + 2 H+ + NADH -> NAD+ + L-Proline  (cytosol)
   Genes: WP_084633713.1

17. 2-keto-4-methylthiobutyrate transamination, EC 2.6.1.5, 2.6.1.57
   L-Glutamate + 2-keto-4-methylthiobutyrate -> 2-Oxoglutarate + L-Methionine  (cytosol)
   Genes: WP_070371246.1

18. 4-aminobutyrate transaminase, EC 2.6.1.19
   4-Aminobutanoate + 2-Oxoglutarate -> L-Glutamate + Succinic semialdehyde  (cytosol)
   Genes: WP_070370526.1 or WP_070371492.1

19. Ornithine transaminase, EC 2.6.1.13
   2-Oxoglutarate + Ornithine -> L-Glutamate + L-Glutamate 5-semialdehyde  (cytosol)
   Genes: WP_070370526.1

20. Spermidine synthase, EC 2.5.1.16
   S-Adenosylmethioninamine + Putrescine -> 5-Methylthioadenosine + H+ + Spermidine  (cytosol)
   Genes: WP_070370930.1

21. Methylthioadenosine nucleosidase, EC 3.2.2.9
   5-Methylthioadenosine + H2O -> 5-Methylthio-D-ribose + Adenine  (cytosol)
   Genes: WP_070369656.1

22. 5-methylthioribose kinase, EC 2.7.1.100
   5-Methylthio-D-ribose + ATP -> ADP + H+ + 5-Methylthio-5-deoxy-D-ribose 1-phosphate  (cytosol)
   Genes: WP_070370979.1

23. 5-methylthioribose-1-phosphate isomerase, EC 5.3.1.23
   5-Methylthio-5-deoxy-D-ribose 1-phosphate <-> 5-Methylthio-5-deoxy-D-ribulose 1-phosphate  (cytosol)
   Genes: WP_070369581.1

24. 5-Methylthio-5-deoxy-D-ribulose 1-phosphate dehydratase, EC 4.2.1.109
   5-Methylthio-5-deoxy-D-ribulose 1-phosphate -> H2O + 2,3-diketo-5-methylthio-1-phosphopentane  (cytosol)

25. 2,3-diketo-5-methylthio-1-phosphopentane degradation reaction
   H2O + O2 + 2,3-diketo-5-methylthio-1-phosphopentane -> Formate + 2 H+ + Phosphate + 2-keto-4-methylthiobutyrate  (cytosol)

26. 2,3-diketo-5-methylthio-1-phosphopentane degradation reaction
   3 H2O + 2 NAD+ + 2,3-diketo-5-methylthio-1-phosphopentane -> Formate + 4 H+ + 2 NADH + Phosphate + 2-keto-4-methylthiobutyrate  (cytosol)

27. 5  methylthioadenosine phosphorylase, EC 2.4.2.28
   5-Methylthioadenosine + Phosphate -> Adenine + 5-Methylthio-5-deoxy-D-ribose 1-phosphate  (cytosol)
   Genes: WP_070369582.1

28. Ornithine cyclodeaminase, EC 4.3.1.12
   Ornithine -> Ammonium + L-Proline  (cytosol)
   Genes: WP_070372139.1

29. Ornithine Decarboxylase, EC 4.1.1.17
   H+ + Ornithine -> CO2 + Putrescine  (cytosol)
   Genes: WP_070371039.1

30. Adenosylmethionine decarboxylase, EC 4.1.1.50
   S-Adenosyl-L-methionine + H+ -> S-Adenosylmethioninamine + CO2  (cytosol)
   Genes: WP_070370929.1 or WP_084633556.1

31. Carbamoyl-phosphate synthase (glutamine-hydrolysing), EC 6.3.5.5
   2 ATP + L-Glutamine + H2O + Bicarbonate -> 2 ADP + Carbamoyl phosphate + L-Glutamate + 2 H+ + Phosphate  (cytosol)
   Genes: WP_070371655.1 or (WP_070371654.1 and WP_070371655.1)

Genes: WP_070370526.1, WP_070371492.1, WP_070370525.1, WP_070370524.1, WP_070371490.1, WP_070370929.1, WP_084633556.1, WP_070371040.1, WP_070370523.1, WP_070371039.1, WP_070370521.1, WP_070370522.1, WP_070371655.1, WP_070371654.1, WP_070371772.1, WP_070371373.1, WP_070369656.1, WP_070369582.1, WP_070369581.1, WP_070370979.1, WP_070370458.1, WP_070372139.1, WP_084633713.1, WP_070370930.1, WP_070371246.1